Borkfalkia_sp904373255_corn_gapFilled_adapted (ParkinsonLab/Chicken_microbiome): ethylene glycol biosynthesis (engineered)
Organism: an organism or community that the file does not name
4 reactions and 3 genes.

1. Ethanol:NADP+ oxidoreductase (rxn00536_c0), EC 1.1.1.2
   NADP + Ethanol <=> H+ + NADPH + Acetaldehyde  (cytosol)
   Genes: k141_408_8837_7752

2. Glycerol:NADP+ oxidoreductase (rxn00765_c0), EC 1.1.1.21, 1.1.1.139
   NADP + Glycerol <=> H+ + NADPH + D-Glyceraldehyde  (cytosol)
   Genes: k141_207_5929_6741 or k141_408_8837_7752 or k141_417_556_1317

3. indole-3-ethanol:NADP+ oxidoreductase (rxn01939_c0), EC 1.1.1.2
   NADP + Tryptophol <=> H+ + NADPH + Indoleacetaldehyde  (cytosol)
   Genes: k141_408_8837_7752

4. 6-Hydroxyhexanoate:NADP+ oxidoreductase (rxn03546_c0), EC 1.1.1.2
   NADP + 6-Hydroxyhexanoate <=> H+ + NADPH + 6-Oxohexanoate  (cytosol)
   Genes: k141_408_8837_7752